One subsystem of Mada85 (Talon-Jost/SynCom), a genome-scale metabolic model of an organism or community that the file does not name: 7 reactions and 4 genes.

reaction | equation | compartment | EC | gene rule | PMID
L-Cysteine hydrogen-sulfide-lyase (deaminating; pyruvate-forming) | H2O + L-Cysteine => H+ + Pyruvate + NH3 + H2S | cytosol | 4.4.1.1, 4.2.1.15 | gnl_DSMZ_unitig_0_quiver_consensus_1164917_1166221 or gnl_DSMZ_unitig_0_quiver_consensus_1931995_1930985 or gnl_DSMZ_unitig_0_quiver_consensus_2573318_2572194 or gnl_DSMZ_unitig_0_quiver_consensus_966678_965632 | -
L-Cystine L-Cysteine-lyase (deaminating) | H2O + L-Cystine <=> Pyruvate + NH3 + Thiocysteine | cytosol | 4.4.1.1, 4.2.1.15 | gnl_DSMZ_unitig_0_quiver_consensus_1164917_1166221 or gnl_DSMZ_unitig_0_quiver_consensus_1931995_1930985 or gnl_DSMZ_unitig_0_quiver_consensus_2573318_2572194 or gnl_DSMZ_unitig_0_quiver_consensus_966678_965632 | -
Cystathionine L-homocysteine-lyase (deaminating) | H2O + Cystathionine => Pyruvate + NH3 + Homocysteine | cytosol | 4.4.1.13, 4.4.1.6, 4.4.1.8 | gnl_DSMZ_unitig_0_quiver_consensus_1164917_1166221 or gnl_DSMZ_unitig_0_quiver_consensus_1931995_1930985 or gnl_DSMZ_unitig_0_quiver_consensus_2573318_2572194 or gnl_DSMZ_unitig_0_quiver_consensus_966678_965632 | -
Selenocystathionine L-homocysteine-lyase (deaminating) | H2O + Selenocystathionine => Pyruvate + NH3 + Selenohomocysteine | cytosol | 4.4.1.13, 4.4.1.6, 4.4.1.8 | gnl_DSMZ_unitig_0_quiver_consensus_1164917_1166221 or gnl_DSMZ_unitig_0_quiver_consensus_1931995_1930985 or gnl_DSMZ_unitig_0_quiver_consensus_2573318_2572194 or gnl_DSMZ_unitig_0_quiver_consensus_966678_965632 | -
S-Alkyl-L-cysteine alkylthiol-lyase (deaminating) | H2O + H+ + S-Alkyl-L-cysteine => Pyruvate + NH3 + Alkyl thiol | cytosol | 4.4.1.13, 4.4.1.6, 4.4.1.8 | gnl_DSMZ_unitig_0_quiver_consensus_1164917_1166221 or gnl_DSMZ_unitig_0_quiver_consensus_1931995_1930985 or gnl_DSMZ_unitig_0_quiver_consensus_2573318_2572194 or gnl_DSMZ_unitig_0_quiver_consensus_966678_965632 | -
RS-CH2-CH(NH3+)COO- thiol-lyase (deaminating) | H2O + H+ + S-Aryl-L-cysteine => Pyruvate + NH3 + RSH | cytosol | 4.4.1.13, 4.4.1.6, 4.4.1.8 | gnl_DSMZ_unitig_0_quiver_consensus_1164917_1166221 or gnl_DSMZ_unitig_0_quiver_consensus_1931995_1930985 or gnl_DSMZ_unitig_0_quiver_consensus_2573318_2572194 or gnl_DSMZ_unitig_0_quiver_consensus_966678_965632 | -
L-cystathionine L-homocysteine-lyase (deaminating; pyruvate-forming) | H2O + (2R)-2-azaniumyl-4-{[(2R)-2-azaniumyl-2-carboxylatoethyl]sulfanyl}butanoate => Pyruvate + NH3 + Homocysteine | cytosol | 4.4.1.13, 4.4.1.6, 4.4.1.8 | gnl_DSMZ_unitig_0_quiver_consensus_1164917_1166221 or gnl_DSMZ_unitig_0_quiver_consensus_1931995_1930985 or gnl_DSMZ_unitig_0_quiver_consensus_2573318_2572194 or gnl_DSMZ_unitig_0_quiver_consensus_966678_965632 | -

Subsystem: glucosinolate biosynthesis from trihomomethionine